A KEGG organism pathway
Organism: Limosilactobacillus fermentum CECT 5716 (Prokaryotes > Bacteria > Bacilli > Limosilactobacillus)
Derived from the reference map by orthology, which does not show that the pathway is active here.

[Genes]
  LC40_0956: Preprotein translocase SecY subunit [K03076]
  LC40_0833: Oxa1 family cytochrome oxidase biogenesis protein [K03217]
  LC40_1169: Putative uncharacterized protein [K03217]
  LC40_0233: Protein translocase subunit secA [K03070; EC 7.4.2.8]
  LC40_0800: Signal recognition particle receptor [K03110]
  LC40_0799: Sec family type I general secretory pathway protein signal recognition particle protein [K03106; EC 3.6.5.4]

Name of this pathway: Bacterial secretion system - Limosilactobacillus fermentum CECT 5716
KEGG pathway lfr03070
Class: Environmental Information Processing > Membrane transport
